glycine betaine degradation I in Hyphomicrobium nitrativorans
Subsystem of Hyphomicrobium-nitrativorans (paromita98/RECONSTRUCTION-OF-GENOME-SCALE-METABOLIC-MODEL), a genome-scale metabolic model of Hyphomicrobium nitrativorans. It holds 8 reactions and 1 gene.

1. Trimethylaminoacetate:L-homosysteine S-methyltransferase, EC 2.1.1.5
   Homocysteine + BET -> L-Methionine + Dimethylglycine  (cytosol)

2. N,N-Dimethylglycine:oxygen oxidoreductase (demethylating), EC 1.5.3.10
   H2O + O2 + Dimethylglycine -> H2O2 + Formaldehyde + Sarcosine  (cytosol)

3. Sarcosine:oxygen oxidoreductase (demethylating), EC 1.5.3.1
   H2O + O2 + Sarcosine -> H2O2 + Glycine + Formaldehyde  (cytosol)

4. 5,10-Methylenetetrahydrofolate:glycine hydroxymethyltransferase, EC 2.1.2.1
   H2O + Glycine + 5-10-Methylenetetrahydrofolate <-> L-Serine + Tetrahydrofolate  (cytosol)
   Genes: NC_022997_1_1937976_1939247

5. L-serine ammonia-lyase, EC 4.3.1.17, 4.2.1.13
   L-Serine -> Pyruvate + NH3  (cytosol)

6. L-Serine hydro-lyase (deaminating), EC 4.3.1.17, 4.2.1.13
   L-Serine <-> H2O + Dehydroalanine  (cytosol)

7. 2-Aminoacrylate aminohydrolase, EC 4.3.1.17, 4.2.1.13
   H2O + Dehydroalanine -> Pyruvate + NH3  (cytosol)

8. 5,10-methylenetetrahydromethanopterin:glycine hydroxymethyltransferase, EC 2.1.2.1
   L-Serine + H4MPT -> H2O + Glycine + 5,10-Methylenetetrahydromethanopterin  (cytosol)
   Genes: NC_022997_1_1937976_1939247 Closed in the default model.